AGORA2 Escherichia coli 2719100: Reactions with no subsystem
Organism: Escherichia coli 2719100
39 reactions and 18 genes.

1. ATP synthase (four protons for one ATP), periplasmatic
   ADP [cytosol] + 4 H+ [periplasm] + phosphate [cytosol] → ATP [cytosol] + H2O [cytosol] + 3 H+ [cytosol]

2. cytochrome oxidase bd (ubiquinol-8: 2 protons), periplasmatic
   2 H+ [cytosol] + 0.5 O2 [cytosol] + Ubiquinol-8 [cytosol] → H2O [cytosol] + 2 H+ [periplasm] + Ubiquinone-8 [cytosol]

3. formate dehydrogenase (quinone-8: 2 protons), periplasmatic
   Formate [cytosol] + 3 H+ [cytosol] + Ubiquinone-8 [cytosol] → CO2 [cytosol] + 2 H+ [periplasm] + Ubiquinol-8 [cytosol]

4. FMNH2-dependent monooxygenase, EC 1.14.14.5
   Reduced FMN + Isethionic acid + O2 → FMN + glycolaldehyde + H2O + H+ + Sulfite  (cytosol)
   Genes: WP_000056009.1 or EC2719100_RS06825

5. FMNH2-dependent monooxygenase (methanesulfonate), EC 1.14.14.34, 1.14.14.5, 1.14.14.
   Reduced FMN + methanesulfonate + O2 → formaldehyde + FMN + H2O + H+ + Sulfite  (cytosol)
   Genes: EC2719100_RS06825 or WP_000056009.1

6. FMNH2-dependent monooxygenase (ethanesulfonate)
   ethanesulfonate + Reduced FMN + O2 → Acetaldehyde + FMN + H2O + H+ + Sulfite  (cytosol)
   Genes: WP_000056009.1 or EC2719100_RS06825

7. FMNH2-dependent monooxygenase (butanesulfonate), EC 1.14.14.5
   butanesulfonate + Reduced FMN + O2 → Butanal + FMN + H2O + H+ + Sulfite  (cytosol)
   Genes: WP_000056009.1 or EC2719100_RS06825

8. FMN-dependent monooxygenase (hexanesulfonate)
   Reduced FMN + hexanesulfonate + O2 → FMN + H2O + H+ + hexanal + Sulfite  (cytosol)
   Genes: WP_000056009.1 or EC2719100_RS06825

9. FMNH2-dependent monooxygenase (sulfoacetate)
   Reduced FMN + O2 + sulfoacetate → FMN + glyoxylate + H2O + H+ + Sulfite  (cytosol)
   Genes: WP_000056009.1 or EC2719100_RS06825

10. Fe2 NAD oxidoreductase
   2 Fe2+ + H+ + NAD+ ⇌ 2 Fe3+ + NADH  (cytosol)
   Genes: EC2719100_RS05815

11. bio1
   0.0079397 10-Formyltetrahydrofolate + 0.0079397 2-Demethylmenaquinone 8 + 0.0079397 5-Methyltetrahydrofolate + 0.0079397 acyl carrier protein + 0.0018061 Peptidoglycan polymer (n subunits) + 0.0079397 Adenosylcobalamin + 0.26756 L-alanine + 0.0079397 S-Adenosyl-L-methionine + 0.1934 L-arginine + 0.14833 L-asparagine + 0.14833 L-aspartate + 41.2914 ATP + 0.0079397 calcium(2+) + 0.0079397 Chloride + 0.0085871 cardiolipin (tetraoctadecanoyl, n-C18:0) + 0.0085871 cardiolipin (14-methyl-hexadecanoyl, anteiso-C17) + 0.0085871 cardiolipin (15-methyl-hexadecanoyl, iso-C17) + 0.0079397 CoA + 0.0079397 Co2+ + 0.025039 core oligosaccharide lipid A + 0.026124 CTP + 0.0079397 Cu2+ + 0.056954 L-cysteine + 0.013222 dATP + 0.013652 dCTP + 0.013652 dGTP + DNA replication + 0.02504 dTDP-L-rhamnose + 0.013222 dTTP + 0.0079397 FAD + 0.0079397 Fe2+ + 0.0079397 Fe3+ + 0.261 L-glutamine + 0.261 L-glutamate + 0.40933 Glycine + 0.0079397 Reduced glutathione + 0.042403 GTP + 41.257 H+ + 0.081948 L-histidine + 0.27043 L-isoleucine + 0.0079397 potassium + 0.02504 KDO(2)-lipid IV(A) with laurate + 0.34746 L-leucine + 0.3237 L-lysine + 0.1135 L-methionine + 0.0079397 magnesium + 0.0079397 Mn2+ + 0.0079397 Menaquinone 8 + 0.0079397 NAD+ + 0.0079397 NADP+ + 0.0085871 phosphatidylethanolamine (dioctadecanoyl, n-C18:0) + 0.0085871 Phosphatidylethanolamine (14-methyl-hexadecanoyl, anteiso-C17) + 0.0085871 Phosphatidylethanolamine (15-methyl-hexadecanoyl, iso-C17) + 0.0085871 Phosphatidylglycerol (dioctadecanoyl, n-C18:0) + 0.0085871 Phosphatidylglycerol (14-methyl-hexadecanoyl, anteiso-C17) + 0.0085871 Phosphatidylglycerol (15-methyl-hexadecanoyl, iso-C17) + 0.17619 L-phenylalanine + 0.0079397 Protoheme + 0.16103 L-proline + Protein biosynthesis + 0.0079397 Putrescine + 0.0079397 Pyridoxal 5-phosphate + 0.0079397 Ubiquinone-8 + 0.0079397 Riboflavin + RNA transcription + 0.21675 L-serine + 0.0079397 Siroheme + 0.0079397 sulfate + 0.0079397 Spermidine + 0.0079397 5,6,7,8-Tetrahydrofolate + 0.0079397 Thiamine diphosphate + 0.18684 L-threonine + 0.054496 L-tryptophan + 0.11104 L-tyrosine + 0.0018061 Undecaprenyl diphosphate + 0.028225 UTP + 0.30772 L-valine + 0.0079397 Zinc → 0.0072242 Peptidoglycan polymer (n-1 subunits) + 41.257 ADP + 0.0079397 apoprotein + Produced biomass + 0.0079397 Cobinamide + 0.0079397 5,6-Dimethylbenzimidazole + 45.354 H2O + 41.2491 phosphate + 0.18489 Diphosphate  (cytosol)

12. flavin reductase (NAD), EC 1.5.1.36, 1.5.1.41
   H+ + NADH + Riboflavin → NAD+ + Reduced riboflavin  (cytosol)
   Genes: EC2719100_RS04495

13. frdo, EC 1.18.1.2
   Reduced ferredoxin + NADP+ → Oxidized ferredoxin + H+ + NADPH  (cytosol)
   Genes: WP_001287009.1 or EC2719100_RS24070 or WP_000796332.1

14. hydrogen:ferredoxin oxidoreductase, EC 1.12.7.2
   Reduced ferredoxin → Oxidized ferredoxin + Hydrogen  (cytosol)

15. hydrogenase (ubiquinone-8: 2 protons), periplasmatic
   Hydrogen [cytosol] + 2 H+ [cytosol] + Ubiquinone-8 [cytosol] → 2 H+ [periplasm] + Ubiquinol-8 [cytosol]

16. Hydrogenase (menaquinone8: 2 protons), periplasmatic
   Hydrogen [cytosol] + 2 H+ [cytosol] + Menaquinone 8 [cytosol] → 2 H+ [periplasm] + Menaquinol 8 [cytosol]

17. Cytochrome oxidase, proton pump (Menaquinol), periplasmatic
   4 H+ [cytosol] + Menaquinol 8 [cytosol] + 0.5 O2 [cytosol] → H2O [cytosol] + 4 H+ [periplasm] + Menaquinone 8 [cytosol]

18. NADH dehydrogenase (menaquinone-8 & 0 protons), EC 1.6.5.3
   H+ + Menaquinone 8 + NADH → Menaquinol 8 + NAD+  (cytosol)
   Genes: EC2719100_RS07980 or WP_001295439.1

19. cytochrome oxidase bd (menaquinol-8: 2 protons), periplasmatic
   2 H+ [cytosol] + Menaquinol 8 [cytosol] + 0.5 O2 [cytosol] → H2O [cytosol] + 2 H+ [periplasm] + Menaquinone 8 [cytosol]

20. Dimethyl sulfoxide reductase (Menaquinol 8), EC 1.8.5.3
   Dimethyl sulfoxide + Menaquinol 8 → Dimethyl sulfide + H2O + Menaquinone 8  (cytosol)
   Genes: EC2719100_RS06615 and EC2719100_RS06625 and EC2719100_RS06620

21. Dimethyl sulfoxide reductase (Menaquinol), periplasmatic
   Dimethyl sulfoxide [periplasm] + Menaquinol 8 [cytosol] → Dimethyl sulfide [periplasm] + H2O [periplasm] + Menaquinone 8 [cytosol]

22. Ammonia-forming cytochrome c nitrite reductase, periplasmic (Menaquinol), periplasmatic
   2 H+ [periplasm] + 3 Menaquinol 8 [cytosol] + Nitrite [periplasm] → 2 H2O [periplasm] + 3 Menaquinone 8 [cytosol] + Ammonium [periplasm]

23. Nitrate reductase (Menaquinol-8), periplasmatic
   2 H+ [cytosol] + Menaquinol 8 [cytosol] + Nitrate [cytosol] → H2O [cytosol] + 2 H+ [periplasm] + Menaquinone 8 [cytosol] + Nitrite [cytosol]

24. Cytochrome c nitrite reductase, EC 1.7.2.2
   6 Ferricytochrome c + 2 H2O + Ammonium ⇌ 6 Ferrocytochrome C + 8 H+ + Nitrite  (cytosol)
   Genes: EC2719100_RS25125

25. Respiratory nitrate reductase, periplasmic (Menaquinol), periplasmatic
   Menaquinol 8 [cytosol] + Nitrate [periplasm] → H2O [periplasm] + Menaquinone 8 [cytosol] + Nitrite [periplasm]

26. Ammonia-forming cytochrome c nitrite reductase, periplasmic (Ubiquinol), periplasmatic
   2 H+ [periplasm] + Nitrite [periplasm] + 3 Ubiquinol-8 [cytosol] → 2 H2O [periplasm] + Ammonium [periplasm] + 3 Ubiquinone-8 [cytosol]

27. Trimethylamine N-oxide reductase (menaquinol 8), EC 1.6.6.9
   H+ + Menaquinol 8 + Trimethylamine N-oxide → H2O + Menaquinone 8 + trimethylamine  (cytosol)
   Genes: EC2719100_RS06620 and EC2719100_RS06625 and EC2719100_RS06615

28. Trimethylamine N-oxide reductase menaquinol 8 (extracellular) irreversible, periplasmatic
   H+ [periplasm] + Menaquinol 8 [cytosol] + Trimethylamine N-oxide [periplasm] → H2O [periplasm] + Menaquinone 8 [cytosol] + trimethylamine [periplasm]

29. Trimethylamine N-oxide reductase demethylmenaquinol 8 (extracellular), periplasmatic
   2-Demethylmenaquinol 8 [cytosol] + H+ [periplasm] + Trimethylamine N-oxide [periplasm] ⇌ 2-Demethylmenaquinone 8 [cytosol] + H2O [periplasm] + trimethylamine [periplasm]

30. Hydrogenase (Demethylmenaquinone-8: 2 protons), EC 1.12.99.6
   2-Demethylmenaquinone 8 + Hydrogen → 2-Demethylmenaquinol 8  (cytosol)
   Genes: (EC2719100_RS07020 or EC2719100_RS19180) and (EC2719100_RS19165 or EC2719100_RS07025)

31. Dimethyl sulfoxide reductase (Demethylmenaquinol 8), EC 1.8.5.3
   2-Demethylmenaquinol 8 + Dimethyl sulfoxide → 2-Demethylmenaquinone 8 + Dimethyl sulfide + H2O  (cytosol)
   Genes: EC2719100_RS06620 and EC2719100_RS06625 and EC2719100_RS06615

32. NADH dehydrogenase (demethylmenaquinone-8 & 0 protons), EC 1.6.5.3
   2-Demethylmenaquinone 8 + H+ + NADH → 2-Demethylmenaquinol 8 + NAD+  (cytosol)
   Genes: WP_001295439.1 or EC2719100_RS07980

33. Dimethyl sulfoxide reductase (2-demethylmenaquinone), periplasmatic
   2-Demethylmenaquinol 8 [cytosol] + Dimethyl sulfoxide [periplasm] → 2-Demethylmenaquinone 8 [cytosol] + Dimethyl sulfide [periplasm] + H2O [periplasm]

34. Trimethylamine N-oxide reductase (demethylmenaquinol 8), EC 1.6.6.9
   2-Demethylmenaquinol 8 + H+ + Trimethylamine N-oxide → 2-Demethylmenaquinone 8 + H2O + trimethylamine  (cytosol)
   Genes: EC2719100_RS06615 and EC2719100_RS06625 and EC2719100_RS06620

35. NADH dehydrogenase (ubiquinone-8 ), EC 1.6.5.3
   H+ + NADH + Ubiquinone-8 → NAD+ + Ubiquinol-8  (cytosol)
   Genes: EC2719100_RS07980 or WP_001295439.1

36. NADH dehydrogenase (ubiquinone-8 & 3.5 protons), periplasmatic
   4.5 H+ [cytosol] + NADH [cytosol] + Ubiquinone-8 [cytosol] → 3.5 H+ [periplasm] + NAD+ [cytosol] + Ubiquinol-8 [cytosol]

37. Nitrate reductase (Ubiquinol-8), periplasmatic
   2 H+ [cytosol] + Nitrate [cytosol] + Ubiquinol-8 [cytosol] → H2O [cytosol] + 2 H+ [periplasm] + Nitrite [cytosol] + Ubiquinone-8 [cytosol]

38. Respiratory nitrate reductase, periplasmic (Ubiquinol), periplasmatic
   Nitrate [periplasm] + Ubiquinol-8 [cytosol] → H2O [periplasm] + Nitrite [periplasm] + Ubiquinone-8 [cytosol]

39. sn-glycerol 3-phosphate:quinone oxidoreductase
   Glycerol 3-phosphate + Chinone ⇌ Dihydroxyacetone phosphate + Hydroquinone  (cytosol)
   Genes: WP_000448140.1

Genes: EC2719100_RS06615, EC2719100_RS06625, EC2719100_RS06620, WP_000056009.1, EC2719100_RS06825, EC2719100_RS05815, EC2719100_RS04495, WP_001287009.1, EC2719100_RS24070, WP_000796332.1, EC2719100_RS07020, EC2719100_RS19180, EC2719100_RS19165, EC2719100_RS07025, EC2719100_RS07980, WP_001295439.1, EC2719100_RS25125, WP_000448140.1